Metabolic pathways - Serratia liquefaciens (part 3 of 10)
KEGG pathway slq01100
Organism: Serratia liquefaciens (Prokaryotes > Bacteria > Enterobacteria > Serratia)
The steps and any description are KEGG's general ones. This genome's genes are matched to them by orthology.
Only part of this genome's gene assignments is listed here.

C5 isoprenoid biosynthesis, non-mevalonate pathway (module M00096, complete in this genome)
1) D-Glyceraldehyde 3-phosphate + Pyruvate <=> 1-Deoxy-D-xylulose 5-phosphate. Pyruvate + D-Glyceraldehyde 3-phosphate <=> 1-Deoxy-D-xylulose 5-phosphate + CO2 (R05636, EC 2.2.1.7). Catalysed by 1-deoxy-D-xylulose-5-phosphate synthase: M495_04615.
2) 1-Deoxy-D-xylulose 5-phosphate <=> 2-C-Methyl-D-erythritol 4-phosphate. 2-C-Methyl-D-erythritol 4-phosphate + NADP+ <=> 1-Deoxy-D-xylulose 5-phosphate + NADPH + H+ (R05688, EC 1.1.1.267). Catalysed by 1-deoxy-D-xylulose-5-phosphate reductoisomerase: M495_19730.
3) 2-C-Methyl-D-erythritol 4-phosphate <=> 4-(Cytidine 5'-diphospho)-2-C-methyl-D-erythritol. 2-C-Methyl-D-erythritol 4-phosphate + CTP <=> 4-(Cytidine 5'-diphospho)-2-C-methyl-D-erythritol + Diphosphate (R05633, EC 2.7.7.60). Catalysed by 2-C-methyl-D-erythritol 4-phosphate cytidylyltransferase: ispD (M495_03470).
4) 4-(Cytidine 5'-diphospho)-2-C-methyl-D-erythritol <=> 2-Phospho-4-(cytidine 5'-diphospho)-2-C-methyl-D-erythritol. 4-(Cytidine 5'-diphospho)-2-C-methyl-D-erythritol + ATP <=> 2-Phospho-4-(cytidine 5'-diphospho)-2-C-methyl-D-erythritol + ADP (R05634, EC 2.7.1.148). Catalysed by 4-diphosphocytidyl-2-C-methyl-D-erythritol kinase: M495_09730.
5) 2-Phospho-4-(cytidine 5'-diphospho)-2-C-methyl-D-erythritol <=> 2-C-Methyl-D-erythritol 2,4-cyclodiphosphate. 2-Phospho-4-(cytidine 5'-diphospho)-2-C-methyl-D-erythritol <=> 2-C-Methyl-D-erythritol 2,4-cyclodiphosphate + CMP (R05637, EC 4.6.1.12). Catalysed by 2-C-methyl-D-erythritol 2,4-cyclodiphosphate synthase: ispF (M495_03475).
6) 2-C-Methyl-D-erythritol 2,4-cyclodiphosphate <=> 1-Hydroxy-2-methyl-2-butenyl 4-diphosphate. 2-C-Methyl-D-erythritol 2,4-cyclodiphosphate + 2 Reduced ferredoxin <=> 1-Hydroxy-2-methyl-2-butenyl 4-diphosphate + H2O + 2 Oxidized ferredoxin (R08689, EC 1.17.7.1). Catalysed by (E)-4-hydroxy-3-methylbut-2-enyl-diphosphate synthase: M495_18595. Alternatively: 1-Hydroxy-2-methyl-2-butenyl 4-diphosphate + H2O + Oxidized flavodoxin <=> 2-C-Methyl-D-erythritol 2,4-cyclodiphosphate + Reduced flavodoxin (R10859, EC 1.17.7.3). Catalysed by (E)-4-hydroxy-3-methylbut-2-enyl-diphosphate synthase: M495_18595.
7) 1-Hydroxy-2-methyl-2-butenyl 4-diphosphate <=> Isopentenyl diphosphate. 1-Hydroxy-2-methyl-2-butenyl 4-diphosphate + 2 Reduced ferredoxin + 2 H+ <=> Isopentenyl diphosphate + 2 Oxidized ferredoxin + H2O (R05884, EC 1.17.7.4). Catalysed by 4-hydroxy-3-methylbut-2-en-1-yl diphosphate reductase: ispH (M495_02865).
8) Isopentenyl diphosphate <=> Dimethylallyl diphosphate (R01123, EC 5.3.3.2). Catalysed by isopentenyl-diphosphate Delta-isomerase: M495_10940.

Thiamine biosynthesis, prokaryotes, AIR (+ DXP/tyrosine) => TMP/TPP (module M00127, complete in this genome)
1) Sulfur-carrier protein <=> Adenylyl-[sulfur-carrier protein]. Sulfur-carrier protein + ATP <=> Adenylyl-[sulfur-carrier protein] + Diphosphate (R07459, EC 2.7.7.73). Catalysed by sulfur carrier protein ThiS adenylyltransferase: M495_25105.
2) Adenylyl-[sulfur-carrier protein] <=> Thiocarboxy-[sulfur-carrier protein]. [Enzyme]-S-sulfanylcysteine + Adenylyl-[sulfur-carrier protein] + Reduced acceptor <=> AMP + Thiocarboxy-[sulfur-carrier protein] + [Enzyme]-cysteine + Acceptor (R07461, EC 2.8.1.4). Catalysed by tRNA uracil 4-sulfurtransferase: M495_04630.
3) New starting compound: L-Tyrosine <=> Iminoglycine. L-Tyrosine + S-Adenosyl-L-methionine + Reduced acceptor <=> Iminoglycine + 4-Cresol + 5'-Deoxyadenosine + L-Methionine + Acceptor (R10246, EC 4.1.99.19). Catalysed by 2-iminoacetate synthase: thiH (M495_25120).
4) 1-Deoxy-D-xylulose 5-phosphate + Iminoglycine + Thiocarboxy-[sulfur-carrier protein] <=> 2-[(2R,5Z)-2-Carboxy-4-methylthiazol-5(2H)-ylidene]ethyl phosphate. 1-Deoxy-D-xylulose 5-phosphate + Iminoglycine + Thiocarboxy-[sulfur-carrier protein] <=> 2-[(2R,5Z)-2-Carboxy-4-methylthiazol-5(2H)-ylidene]ethyl phosphate + Sulfur-carrier protein + 2 H2O (R10247, EC 2.8.1.10). Catalysed by thiazole synthase: M495_25115.
5) 2-[(2R,5Z)-2-Carboxy-4-methylthiazol-5(2H)-ylidene]ethyl phosphate <=> 2-(2-Carboxy-4-methylthiazol-5-yl)ethyl phosphate. Reaction R09977.
6) New starting compound: Aminoimidazole ribotide <=> 4-Amino-2-methyl-5-(phosphooxymethyl)pyrimidine. Aminoimidazole ribotide + S-Adenosyl-L-methionine <=> 4-Amino-2-methyl-5-(phosphooxymethyl)pyrimidine + 5'-Deoxyadenosine + L-Methionine + Formate + CO (R03472, EC 4.1.99.17). Catalysed by phosphomethylpyrimidine synthase: M495_25095.
7) 4-Amino-2-methyl-5-(phosphooxymethyl)pyrimidine <=> 4-Amino-5-hydroxymethyl-2-methylpyrimidine diphosphate. ATP + 4-Amino-2-methyl-5-(phosphooxymethyl)pyrimidine <=> ADP + 4-Amino-5-hydroxymethyl-2-methylpyrimidine diphosphate (R04509, EC 2.7.4.7). Catalysed by hydroxymethylpyrimidine/phosphomethylpyrimidine kinase: M495_18415.
8) 4-Amino-5-hydroxymethyl-2-methylpyrimidine diphosphate + 2-(2-Carboxy-4-methylthiazol-5-yl)ethyl phosphate <=> Thiamin monophosphate. 4-Amino-5-hydroxymethyl-2-methylpyrimidine diphosphate + 2-(2-Carboxy-4-methylthiazol-5-yl)ethyl phosphate <=> Thiamin monophosphate + Diphosphate + CO2 (R10712, EC 2.5.1.3). Catalysed by thiamine-phosphate pyrophosphorylase: M495_25100.
9) Thiamin monophosphate <=> Thiamin diphosphate. ATP + Thiamin monophosphate <=> ADP + Thiamin diphosphate (R00617, EC 2.7.4.16). Catalysed by thiamine-monophosphate kinase: M495_04600.

Deoxyribonucleotide biosynthesis, ADP/GDP/CDP/UDP => dATP/dGTP/dCTP/dUTP (module M00053, complete in this genome)
1) ADP <=> dADP. dADP + Thioredoxin disulfide + H2O <=> Thioredoxin + ADP (R02017, EC 1.17.4.1). Catalysed by ribonucleoside-diphosphate reductase alpha chain: M495_16805, M495_19395; ribonucleoside-diphosphate reductase beta chain: M495_16810, M495_19400.
2) dADP <=> dATP. ATP + dADP <=> ADP + dATP (R01137, EC 2.7.4.6). Catalysed by nucleoside-diphosphate kinase: M495_18615.
3) New starting compound: GDP <=> dGDP. dGDP + Thioredoxin disulfide + H2O <=> GDP + Thioredoxin (R02019, EC 1.17.4.1). Catalysed by ribonucleoside-diphosphate reductase alpha chain: M495_16805, M495_19395; ribonucleoside-diphosphate reductase beta chain: M495_16810, M495_19400.
4) dGDP <=> dGTP. ATP + dGDP <=> ADP + dGTP (R01857, EC 2.7.4.6). Catalysed by nucleoside-diphosphate kinase: M495_18615.
5) New starting compound: CDP <=> dCDP. dCDP + Thioredoxin disulfide + H2O <=> Thioredoxin + CDP (R02024, EC 1.17.4.1). Catalysed by ribonucleoside-diphosphate reductase alpha chain: M495_16805, M495_19395; ribonucleoside-diphosphate reductase beta chain: M495_16810, M495_19400.
6) dCDP <=> dCTP. ATP + dCDP <=> ADP + dCTP (R02326, EC 2.7.4.6). Catalysed by nucleoside-diphosphate kinase: M495_18615.
7) New starting compound: UDP <=> dUDP. dUDP + Thioredoxin disulfide + H2O <=> Thioredoxin + UDP (R02018, EC 1.17.4.1). Catalysed by ribonucleoside-diphosphate reductase alpha chain: M495_16805, M495_19395; ribonucleoside-diphosphate reductase beta chain: M495_16810, M495_19400.
8) dUDP <=> dUTP. ATP + dUDP <=> ADP + dUTP (R02331, EC 2.7.4.6). Catalysed by nucleoside-diphosphate kinase: M495_18615.

Gluconeogenesis, oxaloacetate => fructose-6P (module M00003, complete in this genome)
1) Oxaloacetate <=> Phosphoenolpyruvate. ATP + Oxaloacetate <=> ADP + Phosphoenolpyruvate + CO2 (R00341, EC 4.1.1.49). Catalysed by phosphoenolpyruvate carboxykinase (ATP): M495_10165, M495_23285.
2) Phosphoenolpyruvate <=> 2-Phospho-D-glycerate. Reaction R00658 (eno), as in step 9 of module M00001.
3) 2-Phospho-D-glycerate <=> 3-Phospho-D-glycerate. Reaction R01518 (gpmA, M495_24185, M495_02750), as in step 8 of module M00001.
4) 3-Phospho-D-glycerate <=> 3-Phospho-D-glyceroyl phosphate. Reaction R01512 (M495_20595), as in step 7 of module M00001.
5) 3-Phospho-D-glyceroyl phosphate <=> D-Glyceraldehyde 3-phosphate. Reaction R01061 (M495_13680, M495_16010), as in step 6 of module M00001.
6) D-Glyceraldehyde 3-phosphate <=> Glycerone phosphate. Reaction R01015 (M495_24115), as in step 5 of module M00001.
7) Glycerone phosphate + D-Glyceraldehyde 3-phosphate <=> D-Fructose 1,6-bisphosphate. Reaction R01068 (M495_04425, M495_11220, M495_20590, M495_18365), as in step 4 of module M00001.
8) D-Fructose 1,6-bisphosphate <=> D-Fructose 6-phosphate. D-Fructose 1,6-bisphosphate + H2O <=> D-Fructose 6-phosphate + Orthophosphate (R00762, EC 3.1.3.11). Catalysed by fructose-1,6-bisphosphatase II: M495_24080; fructose-1,6-bisphosphatase I: M495_01645.

PreQ1 biosynthesis, GTP => 7-Aminomethyl-7-deazaguanine (module M00988, complete in this genome)
1) GTP <=> Formamidopyrimidine nucleoside triphosphate. Reaction R00428 (M495_07320, M495_13110), as in step 1 of module M00126.
2) Formamidopyrimidine nucleoside triphosphate <=> 2,5-Diaminopyrimidine nucleoside triphosphate. Reaction R05046 (M495_07320, M495_13110), as in step 2 of module M00126.
3) 2,5-Diaminopyrimidine nucleoside triphosphate <=> 2,5-Diamino-6-(5'-triphosphoryl-3',4'-trihydroxy-2'-oxopentyl)-amino-4-oxopyrimidine. Reaction R05048 (M495_07320, M495_13110), as in step 3 of module M00126.
4) 2,5-Diamino-6-(5'-triphosphoryl-3',4'-trihydroxy-2'-oxopentyl)-amino-4-oxopyrimidine <=> 7,8-Dihydroneopterin 3'-triphosphate. Reaction R04639 (M495_07320, M495_13110), as in step 4 of module M00126.
5) 7,8-Dihydroneopterin 3'-triphosphate <=> 6-Carboxy-5,6,7,8-tetrahydropterin. 7,8-Dihydroneopterin 3'-triphosphate + H2O <=> 6-Carboxy-5,6,7,8-tetrahydropterin + Acetaldehyde + Triphosphate (R09959, EC 4.1.2.50). Catalysed by 6-pyruvoyltetrahydropterin/6-carboxytetrahydropterin synthase: M495_03400.
6) 6-Carboxy-5,6,7,8-tetrahydropterin <=> 7-Carboxy-7-carbaguanine. 6-Carboxy-5,6,7,8-tetrahydropterin <=> 7-Carboxy-7-carbaguanine + Ammonia (R10002, EC 4.3.99.3). Catalysed by 7-carboxy-7-deazaguanine synthase: M495_03395.
7) 7-Carboxy-7-carbaguanine <=> 7-Cyano-7-carbaguanine. 2 ATP + Ammonia + 7-Carboxy-7-carbaguanine <=> 2 AMP + 2 Diphosphate + 7-Cyano-7-carbaguanine (R09978, EC 6.3.4.20). Catalysed by 7-cyano-7-deazaguanine synthase: M495_04735.
8) 7-Cyano-7-carbaguanine <=> 7-Aminomethyl-7-carbaguanine. 7-Aminomethyl-7-carbaguanine + 2 NADP+ <=> 7-Cyano-7-carbaguanine + 2 NADPH + 2 H+ (R07605, EC 1.7.1.13). Catalysed by 7-cyano-7-deazaguanine reductase: queF (M495_21110).

Shikimate pathway, phosphoenolpyruvate + erythrose-4P => chorismate (module M00022, complete in this genome)
1) Phosphoenolpyruvate + D-Erythrose 4-phosphate <=> 2-Dehydro-3-deoxy-D-arabino-heptonate 7-phosphate. Phosphoenolpyruvate + D-Erythrose 4-phosphate + H2O <=> 2-Dehydro-3-deoxy-D-arabino-heptonate 7-phosphate + Orthophosphate (R01826, EC 2.5.1.54). Catalysed by 3-deoxy-7-phosphoheptulonate synthase: M495_03650, M495_05825, M495_10770.
2) 2-Dehydro-3-deoxy-D-arabino-heptonate 7-phosphate <=> 3-Dehydroquinate. 2-Dehydro-3-deoxy-D-arabino-heptonate 7-phosphate <=> 3-Dehydroquinate + Orthophosphate (R03083, EC 4.2.3.4). Catalysed by 3-dehydroquinate synthase: aroB (M495_23210).
3) 3-Dehydroquinate <=> 3-Dehydroshikimate. 3-Dehydroquinate <=> 3-Dehydroshikimate + H2O (R03084, EC 4.2.1.10). Catalysed by 3-dehydroquinate dehydratase II: M495_22240.
4) 3-Dehydroshikimate <=> Shikimate. Shikimate + NADP+ <=> 3-Dehydroshikimate + NADPH + H+ (R02413, EC 1.1.1.25). Catalysed by shikimate dehydrogenase: M495_21230, M495_22755.
5) Shikimate <=> Shikimate 3-phosphate. ATP + Shikimate <=> ADP + Shikimate 3-phosphate (R02412, EC 2.7.1.71). Catalysed by shikimate kinase: aroL (M495_04340), aroK (M495_23215).
6) Shikimate 3-phosphate <=> 5-O-(1-Carboxyvinyl)-3-phosphoshikimate. Phosphoenolpyruvate + Shikimate 3-phosphate <=> Orthophosphate + 5-O-(1-Carboxyvinyl)-3-phosphoshikimate (R03460, EC 2.5.1.19). Catalysed by 3-phosphoshikimate 1-carboxyvinyltransferase: M495_08045.
7) 5-O-(1-Carboxyvinyl)-3-phosphoshikimate <=> Chorismate. 5-O-(1-Carboxyvinyl)-3-phosphoshikimate <=> Chorismate + Orthophosphate (R01714, EC 4.2.3.5). Catalysed by chorismate synthase: M495_17310.

NAD biosynthesis, aspartate => quinolinate => NAD (module M00115, complete in this genome)
1) L-Aspartate <=> Iminoaspartate. L-Aspartate + Oxygen <=> Iminoaspartate + Hydrogen peroxide (R00481, EC 1.4.3.16). Catalysed by L-aspartate oxidase: M495_19190. Alternatively: L-Aspartate + NAD+ <=> Iminoaspartate + NADH + H+ (R07410, EC 1.4.1.21). Catalysed by aspartate dehydrogenase: M495_20670. Alternatively: L-Aspartate + NADP+ <=> Iminoaspartate + NADPH + H+ (R07407, EC 1.4.1.21). Catalysed by aspartate dehydrogenase: M495_20670.
2) Iminoaspartate <=> Quinolinate. Quinolinate + 2 H2O + Orthophosphate <=> Iminoaspartate + Glycerone phosphate (R04292, EC 2.5.1.72). Catalysed by quinolinate synthase: M495_05805.
3) Quinolinate <=> Nicotinate D-ribonucleotide. Nicotinate D-ribonucleotide + Diphosphate + CO2 <=> Quinolinate + 5-Phospho-alpha-D-ribose 1-diphosphate (R03348, EC 2.4.2.19). Catalysed by nicotinate-nucleotide pyrophosphorylase (carboxylating): M495_03255.
4) Nicotinate D-ribonucleotide <=> Deamino-NAD+. ATP + Nicotinate D-ribonucleotide <=> Diphosphate + Deamino-NAD+ (R03005, EC 2.7.7.1, 2.7.7.18). Catalysed by nicotinate-nucleotide adenylyltransferase: M495_05375; HTH-type transcriptional regulator, transcriptional repressor of NAD biosynthesis genes: M495_02700.
5) Deamino-NAD+ <=> NAD+. ATP + Deamino-NAD+ + L-Glutamine + H2O <=> AMP + Diphosphate + NAD+ + L-Glutamate (R00257, EC 6.3.5.1). Catalysed by NAD+ synthase (glutamine-hydrolysing): M495_18780.

Pyridoxal phosphate biosynthesis, erythrose-4P => pyridoxal-P (module M00124, complete in this genome)
1) D-Erythrose 4-phosphate <=> 4-Phospho-D-erythronate. D-Erythrose 4-phosphate + NAD+ + H2O <=> 4-Phospho-D-erythronate + NADH + H+ (R01825, EC 1.2.1.72). Catalysed by D-erythrose 4-phosphate dehydrogenase: gapA (M495_20600).
2) 4-Phospho-D-erythronate <=> 2-Oxo-3-hydroxy-4-phosphobutanoate. 4-Phospho-D-erythronate + NAD+ <=> 2-Oxo-3-hydroxy-4-phosphobutanoate + NADH + H+ (R04210, EC 1.1.1.290). Catalysed by erythronate-4-phosphate dehydrogenase: M495_17140.
3) 2-Oxo-3-hydroxy-4-phosphobutanoate <=> O-Phospho-4-hydroxy-L-threonine. O-Phospho-4-hydroxy-L-threonine + 2-Oxoglutarate <=> 2-Oxo-3-hydroxy-4-phosphobutanoate + L-Glutamate (R05085, EC 2.6.1.52). Catalysed by phosphoserine aminotransferase: M495_08040.
4) O-Phospho-4-hydroxy-L-threonine <=> 2-Amino-3-oxo-4-phosphonooxybutyrate. O-Phospho-4-hydroxy-L-threonine + NAD+ <=> 2-Amino-3-oxo-4-phosphonooxybutyrate + NADH + H+ (R05681, EC 1.1.1.262). Catalysed by 4-hydroxythreonine-4-phosphate dehydrogenase: pdxA (M495_02985).
5) 2-Amino-3-oxo-4-phosphonooxybutyrate <=> 3-Amino-2-oxopropyl phosphate. 2-Amino-3-oxo-4-phosphonooxybutyrate <=> 3-Amino-2-oxopropyl phosphate + CO2 (R07406, EC 1.1.1.262). Catalysed by 4-hydroxythreonine-4-phosphate dehydrogenase: pdxA.
6) 3-Amino-2-oxopropyl phosphate <=> Pyridoxine phosphate. 3-Amino-2-oxopropyl phosphate + 1-Deoxy-D-xylulose 5-phosphate <=> Pyridoxine phosphate + Orthophosphate + 2 H2O (R05838, EC 2.6.99.2). Catalysed by pyridoxine 5-phosphate synthase: M495_19135.
7) Pyridoxine phosphate <=> Pyridoxal phosphate. Pyridoxine phosphate + Oxygen <=> Hydrogen peroxide + Pyridoxal phosphate (R00278, EC 1.4.3.5). Catalysed by pyridoxamine 5'-phosphate oxidase: M495_11030.

UDP-MurNAc biosynthesis, Fru-6P => UDP-MurNAc (module M00995, complete in this genome)
1) D-Fructose 6-phosphate <=> D-Glucosamine 6-phosphate. L-Glutamine + D-Fructose 6-phosphate <=> L-Glutamate + D-Glucosamine 6-phosphate (R00768, EC 2.6.1.16). Catalysed by glutamine---fructose-6-phosphate transaminase (isomerizing): M495_24635.
2) D-Glucosamine 6-phosphate <=> alpha-D-Glucosamine 1-phosphate. alpha-D-Glucosamine 1-phosphate <=> D-Glucosamine 6-phosphate (R02060, EC 5.4.2.10). Catalysed by phosphoglucosamine mutase: glmM (M495_01750).
3) alpha-D-Glucosamine 1-phosphate <=> N-Acetyl-alpha-D-glucosamine 1-phosphate. Acetyl-CoA + alpha-D-Glucosamine 1-phosphate <=> CoA + N-Acetyl-alpha-D-glucosamine 1-phosphate (R05332, EC 2.3.1.157). Catalysed by bifunctional UDP-N-acetylglucosamine pyrophosphorylase / glucosamine-1-phosphate N-acetyltransferase: glmU (M495_24630).
4) N-Acetyl-alpha-D-glucosamine 1-phosphate <=> UDP-N-acetyl-alpha-D-glucosamine. UTP + N-Acetyl-alpha-D-glucosamine 1-phosphate <=> Diphosphate + UDP-N-acetyl-alpha-D-glucosamine (R00416, EC 2.7.7.23). Catalysed by bifunctional UDP-N-acetylglucosamine pyrophosphorylase / glucosamine-1-phosphate N-acetyltransferase: glmU.
5) UDP-N-acetyl-alpha-D-glucosamine <=> UDP-N-acetyl-3-(1-carboxyvinyl)-D-glucosamine. Phosphoenolpyruvate + UDP-N-acetyl-alpha-D-glucosamine <=> UDP-N-acetyl-3-(1-carboxyvinyl)-D-glucosamine + Orthophosphate (R00660, EC 2.5.1.7). Catalysed by UDP-N-acetylglucosamine 1-carboxyvinyltransferase: M495_21930.
6) UDP-N-acetyl-3-(1-carboxyvinyl)-D-glucosamine <=> UDP-N-acetylmuramate. UDP-N-acetylmuramate + NAD+ <=> UDP-N-acetyl-3-(1-carboxyvinyl)-D-glucosamine + NADH + H+ (R03191, EC 1.3.1.98). Catalysed by UDP-N-acetylmuramate dehydrogenase: murB (M495_25230). Alternatively: UDP-N-acetylmuramate + NADP+ <=> UDP-N-acetyl-3-(1-carboxyvinyl)-D-glucosamine + NADPH + H+ (R03192, EC 1.3.1.98). Catalysed by UDP-N-acetylmuramate dehydrogenase: murB.

Tryptophan biosynthesis, chorismate => tryptophan (module M00023, complete in this genome)
1) Chorismate <=> Anthranilate. Chorismate + Ammonia <=> Anthranilate + Pyruvate + H2O (R00985, EC 4.1.3.27). Catalysed by anthranilate synthase component I: M495_13355; anthranilate synthase component II: M495_13360. Alternatively: Chorismate + L-Glutamine <=> Anthranilate + Pyruvate + L-Glutamate (R00986, EC 4.1.3.27). Catalysed by anthranilate synthase component I: M495_13355; anthranilate synthase component II: M495_13360.
2) Anthranilate <=> N-(5-Phospho-D-ribosyl)anthranilate. N-(5-Phospho-D-ribosyl)anthranilate + Diphosphate <=> Anthranilate + 5-Phospho-alpha-D-ribose 1-diphosphate (R01073, EC 2.4.2.18). Catalysed by anthranilate phosphoribosyltransferase: M495_13365.
3) N-(5-Phospho-D-ribosyl)anthranilate <=> 1-(2-Carboxyphenylamino)-1-deoxy-D-ribulose 5-phosphate (R03509, EC 5.3.1.24). Catalysed by indole-3-glycerol phosphate synthase / phosphoribosylanthranilate isomerase: M495_13370.
4) 1-(2-Carboxyphenylamino)-1-deoxy-D-ribulose 5-phosphate <=> Indoleglycerol phosphate. 1-(2-Carboxyphenylamino)-1-deoxy-D-ribulose 5-phosphate <=> Indoleglycerol phosphate + CO2 + H2O (R03508, EC 4.1.1.48). Catalysed by indole-3-glycerol phosphate synthase / phosphoribosylanthranilate isomerase: M495_13370.
5) Indoleglycerol phosphate <=> L-Tryptophan. L-Serine + Indoleglycerol phosphate <=> L-Tryptophan + D-Glyceraldehyde 3-phosphate + H2O (R02722, EC 4.2.1.20). Catalysed by tryptophan synthase alpha chain: M495_13380; tryptophan synthase beta chain: M495_13375.

Glyoxylate cycle (module M00012, complete in this genome)
1) Acetyl-CoA + Oxaloacetate <=> Citrate. Reaction R00351 (gltA), as in step 1 of module M00009.
2) Citrate <=> cis-Aconitate. Reaction R01325 (M495_13250, M495_20890), as in step 2 of module M00009.
3) cis-Aconitate <=> Isocitrate. Reaction R01900 (M495_13250, M495_20890), as in step 2 of module M00009.
4) Isocitrate <=> Glyoxylate. Isocitrate <=> Succinate + Glyoxylate (R00479, EC 4.1.3.1). Catalysed by isocitrate/methylisocitrate lyase: M495_22695.
5) Acetyl-CoA + Glyoxylate <=> (S)-Malate. (S)-Malate + CoA <=> Acetyl-CoA + H2O + Glyoxylate (R00472, EC 2.3.3.9). Catalysed by malate synthase: M495_22700.
6) (S)-Malate <=> Oxaloacetate. Reaction R00342 (M495_01670), as in step 10 of module M00009.

Nicotinate degradation, nicotinate => fumarate (module M00622, complete in this genome)
1) Nicotinate <=> 6-Hydroxynicotinate. Nicotinate + H2O + 2 Ferricytochrome <=> 6-Hydroxynicotinate + 2 Ferrocytochrome + 2 H+ (R09473, EC 1.17.2.1). Catalysed by nicotinate dehydrogenase subunit A: M495_11515, M495_12385; nicotinate dehydrogenase subunit B: M495_11520, M495_12380.
2) 6-Hydroxynicotinate <=> 2,5-Dihydroxypyridine. 6-Hydroxynicotinate + NADH + Oxygen + H+ <=> 2,5-Dihydroxypyridine + NAD+ + CO2 + H2O (R08764, EC 1.14.13.114). Catalysed by 6-hydroxynicotinate 3-monooxygenase: M495_11500.
3) 2,5-Dihydroxypyridine <=> N-Formylmaleamic acid. 2,5-Dihydroxypyridine + Oxygen <=> N-Formylmaleamic acid (R09125, EC 1.13.11.9). Catalysed by 2,5-dihydroxypyridine 5,6-dioxygenase: M495_11505.
4) N-Formylmaleamic acid <=> Maleamate. N-Formylmaleamic acid + H2O <=> Maleamate + Formate (R09126, EC 3.5.1.106). Catalysed by N-formylmaleamate deformylase: M495_11495.
5) Maleamate <=> Maleic acid. Maleic acid + Ammonia <=> Maleamate + H2O (R03540, EC 3.5.1.107). Catalysed by maleamate amidohydrolase: M495_11485.
6) Maleic acid <=> Fumarate (R01087, EC 5.2.1.1). Catalysed by maleate isomerase: M495_11490.

Pyrimidine deoxyribonucleotide biosynthesis, UDP => dTTP (module M00938, complete in this genome)
1) UDP <=> dUDP. Reaction R02018 (M495_16805, M495_19395, M495_16810, M495_19400), as in step 7 of module M00053.
2) dUDP <=> dUTP. Reaction R02331 (M495_18615), as in step 8 of module M00053.
3) dUTP <=> dUMP. dUTP + H2O <=> dUMP + Diphosphate (R02100, EC 3.6.1.23). Catalysed by dUTP diphosphatase: M495_24305.
4) dUMP <=> dTMP. dUMP + 5,10-Methylenetetrahydrofolate <=> Dihydrofolate + dTMP (R02101, EC 2.1.1.45). Catalysed by thymidylate synthase: M495_19945.
5) dTMP <=> dTDP. ATP + dTMP <=> ADP + dTDP (R02094, EC 2.7.4.9). Catalysed by dTMP kinase: M495_09200.
6) dTDP <=> dTTP. ATP + dTDP <=> ADP + dTTP (R02093, EC 2.7.4.6). Catalysed by nucleoside-diphosphate kinase: M495_18615.

Adenine ribonucleotide degradation, AMP => Urate (module M00958, complete in this genome)
1) AMP <=> IMP. Reaction R00181.
2) IMP <=> Inosine. IMP + H2O <=> Inosine + Orthophosphate (R01126, EC 3.1.3.5). Catalysed by 5'-nucleotidase: M495_05505; 5'/3'-nucleotidase: surE (M495_03485); 5'-nucleotidase / UDP-sugar diphosphatase: ushA (M495_04980).
3) From the substrate of step 1: AMP <=> Adenosine. AMP + H2O <=> Adenosine + Orthophosphate (R00183, EC 3.1.3.5). Catalysed by 5'-nucleotidase: M495_05505; 5'/3'-nucleotidase: surE; 5'-nucleotidase / UDP-sugar diphosphatase: ushA.
4) Adenosine <=> Inosine. Adenosine + H2O <=> Inosine + Ammonia (R01560, EC 3.5.4.4). Catalysed by adenosine deaminase: M495_11200; purine-nucleoside/S-methyl-5'-thioadenosine phosphorylase / adenosine deaminase: M495_03680.
5) Inosine <=> Hypoxanthine. Inosine + Orthophosphate <=> Hypoxanthine + alpha-D-Ribose 1-phosphate (R01863, EC 2.4.2.1). Catalysed by purine-nucleoside phosphorylase: M495_21385; purine-nucleoside phosphorylase: deoD (M495_02670); purine-nucleoside/S-methyl-5'-thioadenosine phosphorylase / adenosine deaminase: M495_03680; purine/pyrimidine-nucleoside phosphorylase: M495_04390.
6) Hypoxanthine <=> Xanthine. Hypoxanthine + NAD+ + H2O <=> Xanthine + NADH + H+ (R01768, EC 1.17.1.4). Catalysed by xanthine dehydrogenase small subunit: M495_11460; xanthine dehydrogenase large subunit: M495_11465.
7) Xanthine <=> Urate. Xanthine + NAD+ + H2O <=> Urate + NADH + H+ (R02103, EC 1.17.1.4). Catalysed by xanthine dehydrogenase small subunit: M495_11460; xanthine dehydrogenase large subunit: M495_11465.

Ornithine biosynthesis, glutamate => ornithine (module M00028, complete in this genome)
1) L-Glutamate <=> N-Acetyl-L-glutamate. Acetyl-CoA + L-Glutamate <=> CoA + N-Acetyl-L-glutamate (R00259, EC 2.3.1.1). Catalysed by amino-acid N-acetyltransferase: M495_19900.
2) N-Acetyl-L-glutamate <=> N-Acetyl-L-glutamate 5-phosphate. ATP + N-Acetyl-L-glutamate <=> ADP + N-Acetyl-L-glutamate 5-phosphate (R02649, EC 2.7.2.8). Catalysed by acetylglutamate kinase: M495_23985.
3) N-Acetyl-L-glutamate 5-phosphate <=> N-Acetyl-L-glutamate 5-semialdehyde. N-Acetyl-L-glutamate 5-semialdehyde + Orthophosphate + NADP+ <=> N-Acetyl-L-glutamate 5-phosphate + NADPH + H+ (R03443, EC 1.2.1.38). Catalysed by N-acetyl-gamma-glutamyl-phosphate reductase: M495_23990.
4) N-Acetyl-L-glutamate 5-semialdehyde <=> N-Acetylornithine. N-Acetylornithine + 2-Oxoglutarate <=> N-Acetyl-L-glutamate 5-semialdehyde + L-Glutamate (R02283, EC 2.6.1.11). Catalysed by acetylornithine/N-succinyldiaminopimelate aminotransferase: argD.
5) N-Acetylornithine <=> L-Ornithine. N-Acetylornithine + H2O <=> Acetate + L-Ornithine (R00669, EC 3.5.1.16). Catalysed by acetylornithine deacetylase: M495_23995.

Guanine ribonucleotide biosynthesis, IMP => GDP,GTP (module M00050, complete in this genome)
1) IMP <=> Xanthosine 5'-phosphate. IMP + NAD+ + H2O <=> Xanthosine 5'-phosphate + NADH + H+ (R01130, EC 1.1.1.205). Catalysed by IMP dehydrogenase: M495_18525.
2) Xanthosine 5'-phosphate <=> GMP. ATP + Xanthosine 5'-phosphate + Ammonia <=> AMP + Diphosphate + GMP (R01230, EC 6.3.5.2). Catalysed by GMP synthase (glutamine-hydrolysing): M495_12750, guaA (M495_18520), M495_21730. Alternatively: ATP + Xanthosine 5'-phosphate + L-Glutamine + H2O <=> AMP + Diphosphate + GMP + L-Glutamate (R01231, EC 6.3.5.2). Catalysed by GMP synthase (glutamine-hydrolysing): M495_12750, guaA, M495_21730.
3) GMP <=> GDP. ATP + GMP <=> ADP + GDP (R00332, EC 2.7.4.8). Catalysed by guanylate kinase: gmk (M495_24350).
4) GDP <=> GTP. ATP + GDP <=> ADP + GTP (R00330, EC 2.7.4.6). Catalysed by nucleoside-diphosphate kinase: M495_18615.

Pyrimidine ribonucleotide biosynthesis, UMP => UDP/UTP,CDP/CTP (module M00052, complete in this genome)
1) UMP <=> UDP. ATP + UMP <=> ADP + UDP (R00158, EC 2.7.4.22). Catalysed by uridylate kinase: M495_19740.
2) UDP <=> UTP. ATP + UDP <=> ADP + UTP (R00156, EC 2.7.4.6). Catalysed by nucleoside-diphosphate kinase: M495_18615.
3) UTP <=> CTP. ATP + UTP + Ammonia <=> ADP + Orthophosphate + CTP (R00571, EC 6.3.4.2). Catalysed by CTP synthase: pyrG (M495_03335). Alternatively: ATP + UTP + L-Glutamine + H2O <=> ADP + Orthophosphate + CTP + L-Glutamate (R00573, EC 6.3.4.2). Catalysed by CTP synthase: pyrG.
4) CTP <=> CDP. ATP + CDP <=> ADP + CTP (R00570, EC 2.7.4.6). Catalysed by nucleoside-diphosphate kinase: M495_18615.

GABA biosynthesis, prokaryotes, putrescine => GABA (module M00136, complete in this genome)
1) Putrescine <=> gamma-L-Glutamylputrescine. ATP + L-Glutamate + Putrescine <=> ADP + Orthophosphate + gamma-L-Glutamylputrescine (R07414, EC 6.3.1.11). Catalysed by gamma-glutamylputrescine synthase: M495_02295, M495_10025, M495_16450.
2) gamma-L-Glutamylputrescine <=> gamma-Glutamyl-gamma-aminobutyraldehyde. gamma-L-Glutamylputrescine + H2O + Oxygen <=> gamma-Glutamyl-gamma-aminobutyraldehyde + Ammonia + Hydrogen peroxide (R07415, EC 1.4.3.-). Catalysed by gamma-glutamylputrescine oxidase: M495_10005.
3) gamma-Glutamyl-gamma-aminobutyraldehyde <=> 4-(L-gamma-Glutamylamino)butanoate. gamma-Glutamyl-gamma-aminobutyraldehyde + NAD+ + H2O <=> 4-(L-gamma-Glutamylamino)butanoate + NADH + H+ (R07417, EC 1.2.1.99). Catalysed by 4-(gamma-glutamylamino)butanal dehydrogenase: M495_10010. Alternatively: gamma-Glutamyl-gamma-aminobutyraldehyde + NADP+ + H2O <=> 4-(L-gamma-Glutamylamino)butanoate + NADPH + H+ (R07418, EC 1.2.1.99). Catalysed by 4-(gamma-glutamylamino)butanal dehydrogenase: M495_10010.
4) 4-(L-gamma-Glutamylamino)butanoate <=> 4-Aminobutanoate. 4-(L-gamma-Glutamylamino)butanoate + H2O <=> 4-Aminobutanoate + L-Glutamate (R07419, EC 3.5.1.94). Catalysed by gamma-glutamyl-gamma-aminobutyrate hydrolase: puuD (M495_10020).

Glucuronate degradation, glucuronate => pyruvate + glyceraldehyde-3P (module M00061, complete in this genome)
1) D-Glucuronate <=> D-Fructuronate (R01482, EC 5.3.1.12). Catalysed by glucuronate isomerase: M495_21750.
2) D-Fructuronate <=> D-Mannonate. D-Mannonate + NAD+ <=> D-Fructuronate + NADH + H+ (R02454, EC 1.1.1.57). Catalysed by fructuronate reductase: M495_16575, M495_18355.
3) D-Mannonate <=> 2-Dehydro-3-deoxy-D-gluconate. D-Mannonate <=> 2-Dehydro-3-deoxy-D-gluconate + H2O (R05606, EC 4.2.1.8). Catalysed by mannonate dehydratase: M495_16570, M495_21455; mannonate dehydratase: M495_18340.
4) 2-Dehydro-3-deoxy-D-gluconate <=> 2-Dehydro-3-deoxy-6-phospho-D-gluconate. ATP + 2-Dehydro-3-deoxy-D-gluconate <=> ADP + 2-Dehydro-3-deoxy-6-phospho-D-gluconate (R01541, EC 2.7.1.45). Catalysed by 2-dehydro-3-deoxygluconokinase: M495_00135, M495_23800.
5) 2-Dehydro-3-deoxy-6-phospho-D-gluconate <=> Pyruvate + D-Glyceraldehyde 3-phosphate. 2-Dehydro-3-deoxy-6-phospho-D-gluconate <=> D-Glyceraldehyde 3-phosphate + Pyruvate (R05605, EC 4.1.2.14). Catalysed by 2-dehydro-3-deoxyphosphogluconate aldolase / (4S)-4-hydroxy-2-oxoglutarate aldolase: M495_13890, M495_22685.

ADP-LDmanHep biosynthesis, sedoheptulose-7P => ADP-LDmanHep (module M00064, complete in this genome)
1) Sedoheptulose 7-phosphate <=> D-glycero-beta-D-manno-Heptose 7-phosphate (R05645, EC 5.3.1.28). Catalysed by D-sedoheptulose 7-phosphate isomerase: gmhA (M495_04030).
2) D-glycero-beta-D-manno-Heptose 7-phosphate <=> D-glycero-beta-D-manno-Heptose 1,7-bisphosphate. ATP + D-glycero-beta-D-manno-Heptose 7-phosphate <=> ADP + D-glycero-beta-D-manno-Heptose 1,7-bisphosphate (R05646, EC 2.7.1.167). Catalysed by D-beta-D-heptose 7-phosphate kinase / D-beta-D-heptose 1-phosphate adenosyltransferase: M495_21560.
3) D-glycero-beta-D-manno-Heptose 1,7-bisphosphate <=> D-glycero-beta-D-manno-Heptose 1-phosphate. D-glycero-beta-D-manno-Heptose 1,7-bisphosphate + H2O <=> D-glycero-beta-D-manno-Heptose 1-phosphate + Orthophosphate (R05647, EC 3.1.3.82). Catalysed by D-glycero-D-manno-heptose 1,7-bisphosphate phosphatase: M495_19560.
4) D-glycero-beta-D-manno-Heptose 1-phosphate <=> ADP-D-glycero-beta-D-manno-heptose. ATP + D-glycero-beta-D-manno-Heptose 1-phosphate <=> Diphosphate + ADP-D-glycero-beta-D-manno-heptose (R05644, EC 2.7.7.70). Catalysed by D-beta-D-heptose 7-phosphate kinase / D-beta-D-heptose 1-phosphate adenosyltransferase: M495_21560.
5) ADP-D-glycero-beta-D-manno-heptose <=> ADP-L-glycero-beta-D-manno-heptose (R05176, EC 5.1.3.20). Catalysed by ADP-L-glycero-D-manno-heptose 6-epimerase: rfaD (M495_24210).

Histidine degradation, histidine => N-formiminoglutamate => glutamate (module M00045, complete in this genome)
1) L-Histidine <=> Urocanate. L-Histidine <=> Urocanate + Ammonia (R01168, EC 4.3.1.3). Catalysed by histidine ammonia-lyase: M495_03360, M495_03380, M495_10130.
2) Urocanate <=> 4-Imidazolone-5-propanoate. 4-Imidazolone-5-propanoate <=> Urocanate + H2O (R02914, EC 4.2.1.49). Catalysed by urocanate hydratase: M495_03385, M495_10140.
